Homo sapiens (matthiaskoenig/cy3sbml): Reactions with no subsystem
Organism: Homo sapiens
5 reactions and 15 genes.

- Nicotinamide adenine dinucleotide + H2O + L-Glutamate ⇌ Ammonium + Nicotinamide adenine dinucleotide - reduced + 2-Oxoglutarate + H+ in the mitochondria. GLUDxm, encoded by GLUD1.
- CTP + CMP ⇌ 2 CDP in the cytosol. CYTK6, encoded by CMPK1.
- (S)-Propane-1,2-diol + Nicotinamide adenine dinucleotide → H+ + L-Lactaldehyde + Nicotinamide adenine dinucleotide - reduced in the cytosol. ALCD21 - L, encoded by ADH1A or ADH1C or ADH5 or ADH7 or (ADH1B and ADH1C) or (ADH1C and ADH1A) or (ADH1B and ADH1A) or PTGR3 [ZADH2] or ADH6 or ADH1B or ADH4 or ADHFE1.
- H2O + 3,4-Dihydroxyphenylacetaldehyde + Nicotinamide adenine dinucleotide → 2 H+ + 3,4-Dihydroxyphenylacetate + Nicotinamide adenine dinucleotide - reduced in the cytosol. 34DHPLACOX, encoded by ALDH3B1 or ALDH3A1 or ALDH1A3 or ALDH3B2.
- H+ + Bicarbonate ⇌ carbonic acid in the cytosol. Carboxylic acid dissociation, no gene assigned.